One subsystem of AGORA2 Burkholderia cenocepacia H111, a genome-scale metabolic model of Burkholderia cenocepacia H111, version 2.01: 6 reactions and 1 gene.

1. dihomomethionine:2-oxo-acid aminotransferase
   L-2-Amino acid + 2-Oxo-6-methylthiohexanoic acid ⇌ 2-Oxocarboxylate + Dihomomethionine  (cytosol)
   Genes: WP_006496135.1

2. hexahomomethionine:2-oxo-acid aminotransferase
   L-2-Amino acid + 2-Oxo-10-methylthiodecanoic acid ⇌ 2-Oxocarboxylate + Hexahomomethionine  (cytosol)
   Genes: WP_006496135.1

3. homomethionine:2-oxo-acid aminotransferase
   2-Oxo-5-methylthiopentanoic acid + L-2-Amino acid ⇌ 2-Oxocarboxylate + Homomethionine  (cytosol)
   Genes: WP_006496135.1

4. pentahomomethionine:2-oxo-acid aminotransferase
   9-Methylthio-2-nonanoic acid + L-2-Amino acid ⇌ 2-Oxocarboxylate + Pentahomomethionine  (cytosol)
   Genes: WP_006496135.1

5. tetrahomomethionine:2-oxo-acid aminotransferase
   8-Methylthio-2-octanoic acid + L-2-Amino acid ⇌ 2-Oxocarboxylate + Tetrahomomethionine  (cytosol)
   Genes: WP_006496135.1

6. trihomomethionine:2-oxo-acid aminotransferase
   2-Oxo-7-methylthioheptanoic acid + L-2-Amino acid ⇌ 2-Oxocarboxylate + Trihomomethionine  (cytosol)
   Genes: WP_006496135.1

Subsystem: Glucosinolate biosynthesis